L-isoleucine biosynthesis III in an organism or community that the file does not name
Subsystem of akk_GCF_018847015.1 (Zhangjyfree/fast-mic-manuscript), a genome-scale metabolic model of an organism or community that the file does not name. It holds 22 reactions and 6 genes.

reaction | equation | compartment | EC | gene rule | PMID
methyloxaloacetate carboxy-lyase (2-oxobutanoate-forming) | H+ + Methyloxaloacetate → CO2 + 2-Oxobutyrate | cytosol | 4.1.1.112 | NZ_CP072018_1_1724 or NZ_CP072018_1_1981 | -
(S)-2-Aceto-2-hydroxybutanoate pyruvate-lyase (carboxylating) | 2-Hydroxyethyl-ThPP + 2-Oxobutyrate ⇌ TPP + 2-Aceto-2-hydroxybutanoate | cytosol | 2.2.1.6 | NZ_CP072018_1_91 | -
pyruvate:thiamin diphosphate acetaldehydetransferase (decarboxylating) | H+ + Pyruvate + TPP → CO2 + 2-Hydroxyethyl-ThPP | cytosol | 2.2.1.6 | NZ_CP072018_1_894 and NZ_CP072018_1_91 | -
2-Acetolactate pyruvate-lyase (carboxylating) | ALCTT + TPP ⇌ Pyruvate + 2-Hydroxyethyl-ThPP | cytosol | 2.2.1.6 | NZ_CP072018_1_91 | -
pyruvate:pyruvate acetaldehydetransferase (decarboxylating) | H+ + 2 Pyruvate → CO2 + ALCTT | cytosol | 2.2.1.6 | NZ_CP072018_1_91 | -
2,3-Dihydroxy-3-methylbutanoate:NADP+ oxidoreductase (isomerizing) | H+ + ALCTT + NADPH → NADP + 2,3-Dihydroxy-isovalerate | cytosol | 1.1.1.86 | NZ_CP072018_1_1601 | -
2,3-Dihydroxy-3-methylbutanoate hydro-lyase | 2,3-Dihydroxy-isovalerate → H2O + 3-Methyl-2-oxobutanoate | cytosol | 4.2.1.9 | NZ_CP072018_1_1285 | -
L-Valine:2-oxoglutarate aminotransferase | 2-Oxoglutarate + L-Valine ⇌ L-Glutamate + 3-Methyl-2-oxobutanoate | cytosol | 2.6.1.42 | - | -
L-Leucine:2-oxoglutarate aminotransferase | 2-Oxoglutarate + L-Leucine ⇌ L-Glutamate + 4MOP | cytosol | 2.6.1.42 | - | -
L-Isoleucine:2-oxoglutarate aminotransferase | 2-Oxoglutarate + L-Isoleucine ⇌ L-Glutamate + 3MOP | cytosol | 2.6.1.42 | - | -
(R)-2,3-Dihydroxy-3-methylbutanoate:NADP+ oxidoreductase (isomerizing) | NADP + 2,3-Dihydroxy-isovalerate ⇌ H+ + NADPH + 2-Oxo-3-hydroxyisovalerate | cytosol | 1.1.1.86 | NZ_CP072018_1_1601 | -
(S)-2-Acetolactate methylmutase | (2S)-2-hydroxy-2-methyl-3-oxobutanoate ⇌ 2-Oxo-3-hydroxyisovalerate | cytosol | 1.1.1.86 | NZ_CP072018_1_1601 | -
pyruvate:2-oxobutanoate acetaldehydetransferase (decarboxylating) | H+ + Pyruvate + 2-Oxobutyrate → CO2 + 2-Aceto-2-hydroxybutanoate | cytosol | 2.2.1.6 | NZ_CP072018_1_91 | -
(S)-2-Aceto-2-hydroxybutanoate:NADP+ oxidoreductase (isomerizing) | 2-Aceto-2-hydroxybutanoate ⇌ (R)-3-Hydroxy-3-methyl-2-oxopentanoate | cytosol | 1.1.1.86 | NZ_CP072018_1_1601 | -
(R)-2,3-Dihydroxy-3-methylpentanoate:NADP+ oxidoreductase (isomerizing) | NADP + 2,3-Dihydroxy-3-methylvalerate ⇌ H+ + NADPH + (R)-3-Hydroxy-3-methyl-2-oxopentanoate | cytosol | 1.1.1.86 | NZ_CP072018_1_1601 | -
ketol-acid reductoisomerase (2-Acetolactate) | H+ + NADPH + 2-Aceto-2-hydroxybutanoate ⇌ NADP + 2,3-Dihydroxy-3-methylvalerate | cytosol | 1.1.1.86 | NZ_CP072018_1_1601 | -
(R)-2,3-Dihydroxy-3-methylpentanoate hydro-lyase | 2,3-Dihydroxy-3-methylvalerate → H2O + 3MOP | cytosol | 4.2.1.9 | NZ_CP072018_1_1285 | -
dihydroxy-acid dehydratase (2,3-dihydroxy-3-methylpentanoate) | 2,3-Dihydroxy-3-methylvalerate → H2O + (R)-2-Oxo-3-methylpentanoate | cytosol | 4.2.1.9 | NZ_CP072018_1_1285 | -
pyruvate:pyruvate acetaldehydetransferase (decarboxylating) | H+ + 2 Pyruvate → CO2 + (2S)-2-hydroxy-2-methyl-3-oxobutanoate | cytosol | 2.2.1.6 | NZ_CP072018_1_91 | -
(R)-2,3-Dihydroxy-3-methylbutanoate:NADP+ oxidoreductase (isomerizing) | NADP + (2R)-2,3-dihydroxy-3-methylbutanoate ⇌ H+ + NADPH + (2S)-2-hydroxy-2-methyl-3-oxobutanoate | cytosol | 1.1.1.86 | NZ_CP072018_1_1601 | -
(S)-2-Acetolactate pyruvate-lyase (carboxylating) | TPP + (2S)-2-hydroxy-2-methyl-3-oxobutanoate ⇌ Pyruvate + 2-Hydroxyethyl-ThPP | cytosol | 2.2.1.6 | NZ_CP072018_1_91 | -
(R)-2,3-Dihydroxy-3-methylbutanoate hydro-lyase | (2R)-2,3-dihydroxy-3-methylbutanoate → H2O + 3-Methyl-2-oxobutanoate | cytosol | 4.2.1.9 | NZ_CP072018_1_1285 | -

Genes: NZ_CP072018_1_91, NZ_CP072018_1_894, NZ_CP072018_1_1724, NZ_CP072018_1_1981, NZ_CP072018_1_1285, NZ_CP072018_1_1601